Path2Models BMID000000142196: genome-scale metabolic model of Streptococcus suis D12
Generated automatically from KEGG and MetaCyc with the SuBliMinaL Toolbox for the Path2Models project (PMID 24180668). The file also holds 706 placeholder transport steps without genes, one for each metabolite, which are not listed.

The model has 697 reactions, 1355 metabolites and 381 genes. Metabolites by compartment: intracellular 662, extracellular 660, biomass 33.
The model assigns no subsystems; reactions are grouped by the KEGG pathway of their KEGG reaction, so a group may be only a fragment of its pathway. Arrows are two-way because the pipeline did not curate directions.

Subsystems (reactions, genes):
- Purine metabolism: 77, 50
- Pyrimidine metabolism: 68, 45
- Fatty acid biosynthesis: 42, 11
- Glycolysis / Gluconeogenesis: 41, 37
- Arginine and proline metabolism: 29, 17
- Cysteine and methionine metabolism: 29, 23
- Amino sugar and nucleotide sugar metabolism: 28, 33
- Pyruvate metabolism: 26, 24
- Galactose metabolism: 24, 14
- Valine, leucine and isoleucine biosynthesis: 24, 11
- Aminoacyl-tRNA biosynthesis: 24, 25
- Alanine, aspartate and glutamate metabolism: 23, 16
- One carbon pool by folate: 23, 12
- Phenylalanine, tyrosine and tryptophan biosynthesis: 23, 13
- Glycine, serine and threonine metabolism: 21, 23
- Citrate cycle (TCA cycle): 20, 13
- Pentose phosphate pathway: 19, 16
- Starch and sucrose metabolism: 19, 20
- Methane metabolism: 17, 25
- Carbon fixation pathways in prokaryotes: 17, 24
- Peptidoglycan biosynthesis: 17, 14
- Folate biosynthesis: 17, 7
- Carbon fixation in photosynthetic organisms: 15, 10
- Reactions with no subsystem: 15, 22
- Lysine biosynthesis: 15, 13
- Terpenoid backbone biosynthesis: 14, 12
- Fructose and mannose metabolism: 13, 16
- Glycerophospholipid metabolism: 13, 9
- Valine, leucine and isoleucine degradation: 12, 8
- Glycerolipid metabolism: 12, 13
- Pantothenate and CoA biosynthesis: 12, 11
- Nicotinate and nicotinamide metabolism: 11, 7
- Glyoxylate and dicarboxylate metabolism: 10, 8
- Pentose and glucuronate interconversions: 9, 8
- Glutathione metabolism: 9, 7
- Selenocompound metabolism: 9, 7
- Butanoate metabolism: 8, 13
- Nitrogen metabolism: 8, 4
- Vitamin B6 metabolism: 8, 4
- Biotin metabolism: 8, 5
- Streptomycin biosynthesis: 7, 7
- Propanoate metabolism: 6, 10
- D-Glutamine and D-glutamate metabolism: 6, 5
- Phenylalanine metabolism: 6, 3
- Ascorbate and aldarate metabolism: 5, 7
- Biosynthesis of unsaturated fatty acids: 5, 5
- C5-Branched dibasic acid metabolism: 5, 6
- Thiamine metabolism: 5, 5
- Inositol phosphate metabolism: 4, 2
- Sulfur metabolism: 4, 4
- Tyrosine metabolism: 4, 3
- Taurine and hypotaurine metabolism: 4, 4
- Polyketide sugar unit biosynthesis: 4, 4
- Porphyrin and chlorophyll metabolism: 4, 3
- Fatty acid degradation: 3, 3
- Benzoate degradation: 3, 3
- Ubiquinone and other terpenoid-quinone biosynthesis: 3, 2
- Cyanoamino acid metabolism: 3, 3
- Glucosinolate biosynthesis: 3, 2
- D-Alanine metabolism: 3, 4
- Riboflavin metabolism: 3, 1
- Glycosaminoglycan degradation: 3, 2
- Synthesis and degradation of ketone bodies: 2, 2
- Tryptophan metabolism: 2, 2
- Novobiocin biosynthesis: 2, 2
- Isoquinoline alkaloid biosynthesis: 2, 1
- Tropane, piperidine and pyridine alkaloid biosynthesis: 2, 1
- Styrene degradation: 2, 1
- Dioxin degradation: 2, 2
- Xylene degradation: 2, 2
- Phosphonate and phosphinate metabolism: 2, 2
- Arachidonic acid metabolism: 2, 1
- Chloroalkane and chloroalkene degradation: 2, 2
- Naphthalene degradation: 2, 2
- Aminobenzoate degradation: 2, 2
- Lipoic acid metabolism: 2, 1
- Glycosphingolipid biosynthesis - ganglio series: 2, 1
- Retinol metabolism: 2, 1
- Fatty acid elongation: 1, 1
- Lysine degradation: 1, 1
- beta-Alanine metabolism: 1, 1
- Butirosin and neomycin biosynthesis: 1, 1
- Biosynthesis of vancomycin group antibiotics: 1, 1
- Tetracycline biosynthesis: 1, 4
- Aflatoxin biosynthesis: 1, 4
- Histidine metabolism: 1, 1
- Zeatin biosynthesis: 1, 1
- Biosynthesis of ansamycins: 1, 1

Biomass reaction BIOMASS_REACTION: glycine + L-tyrosine zwitterion + L-aspartate(1-) + L-lysinium(1+) + L-threonine zwitterion + L-isoleucine zwitterion + L-leucine zwitterion + L-valine zwitterion + L-argininium(1+) + L-asparagine zwitterion + glutamate(1-) + L-glutamine zwitterion + L-proline + L-histidine zwitterion + L-alanine zwitterion + L-serine + L-cysteine zwitterion + L-methionine zwitterion + L-phenylalanine + L-tryptophan zwitterion + AMP + GMP(3-) + CMP + UMP(2-) + dAMP + dGMP(2-) + dCMP(2-) + dTMP + glycogen + ATP => ADP + phosphate + biomass